AGORA2 Pseudomonas putida S12: Nucleotide interconversion
Organism: Pseudomonas putida S12
60 reactions and 37 genes.
Reactions are grouped by the subsystem they have in other AGORA2 strains.

1. Adenylate Kinase, EC 2.7.4.3
   AMP + ATP ⇌ 2 ADP  (cytoplasm)
   Genes: 1215087.3.2598_17.peg

2. adenylate kinase (Inorganic triphosphate), EC 2.7.4.3
   AMP + triphosphate(5-) ⇌ ADP + Diphosphate  (cytoplasm)
   Genes: RPPX_RS15250

3. Adentylate Kinase (GTP), EC 2.7.4.10, 2.7.4.4
   AMP + GTP ⇌ ADP + GDP  (cytoplasm)
   Genes: 1215087.3.2598_17.peg

4. Adenylate Cyclase, EC 4.6.1.1
   ATP → 3,5-cyclic AMP(1-) + Diphosphate  (cytoplasm)
   Genes: RPPX_RS10550 or RPPX_RS10375 or RPPX_RS10375 or RPPX_RS10550

5. ADPribose Diphosphatase, EC 3.6.1.13
   ADPribose + H2O → AMP + 2 H+ + alpha-D-Ribose 5-phosphate  (cytoplasm)
   Genes: RPPX_RS11910

6. Adenylosuccinate Synthase, EC 6.3.4.4
   L-aspartate + GTP + IMP → N6-(1,2-Dicarboxyethyl)-AMP + GDP + 2 H+ + phosphate  (cytoplasm)
   Genes: 1215087.3.2370.peg

7. AMP nucleosidase, EC 3.2.2.4
   AMP + H2O → Adenine + alpha-D-Ribose 5-phosphate  (cytoplasm)
   Genes: RPPX_RS12835

8. Purine-Nucleoside Phosphorylase (Adenosine), EC 2.4.2.1
   Adenosine + phosphate ⇌ Adenine + alpha-D-Ribose 1-phosphate  (cytoplasm)
   Genes: RPPX_RS10710

9. Purine-Nucleoside Phosphorylase (Xanthosine), EC 2.4.2.-, 2.4.2.1
   phosphate + xanthosine ⇌ alpha-D-Ribose 1-phosphate + Xanthine  (cytoplasm)
   Genes: RPPX_RS10710

10. Ap4A hydrolase, EC 3.6.1.41
   P(1),P(4)-bis(5-adenosyl) tetraphosphate(4-) + H2O → 2 ADP + 2 H+  (cytoplasm)
   Genes: RPPX_RS07270

11. 3, 5-Bisphosphate Nucleotidase, EC 3.1.3.7, 3.1.3.97
   H2O + adenosine 3,5-bismonophosphate(4-) → AMP + phosphate  (cytoplasm)
   Genes: RPPX_RS08045

12. Cytidylate Kinase (CMP), EC 2.7.4.14, 2.7.4.25
   ATP + CMP ⇌ ADP + CDP  (cytoplasm)
   Genes: RPPX_RS16305

13. adenylate kinase (CTP)
   AMP + CTP ⇌ ADP + CDP  (cytoplasm)
   Genes: 1215087.3.2598_17.peg

14. Nucleoside-Diphosphate Kinase (ATP:CDP), EC 2.7.4.6
   ATP + CDP ⇌ ADP + CTP  (cytoplasm)
   Genes: RPPX_RS04865

15. dCTP deaminase, EC 3.5.4.13
   CTP + H2O + H+ → Ammonium + UTP  (cytoplasm)
   Genes: RPPX_RS03625

16. CTP Synthase (NH3), EC 6.3.4.2
   ATP + Ammonium + UTP → ADP + CTP + 2 H+ + phosphate  (cytoplasm)
   Genes: RPPX_RS15485

17. Nucleoside-Diphosphate Kinase (ATP:UDP), EC 2.7.4.6
   ATP + UDP ⇌ ADP + UTP  (cytoplasm)
   Genes: 1215087.3.397_16.peg

18. Uridine triphosphate:AMP phosphotransferase, EC 2.7.4.10
   AMP + UTP ⇌ ADP + UDP  (cytoplasm)
   Genes: 1215087.3.2598_17.peg

19. Ribonucleoside-Diphosphate Reductase (CDP), EC 1.17.4.1
   CDP + Reduced thioredoxin → dCDP + H2O + Oxidized thioredoxin  (cytoplasm)
   Genes: RPPX_RS03270 or RPPX_RS03265

20. adenylate kinase (dCTP)
   AMP + dCTP ⇌ ADP + dCDP  (cytoplasm)
   Genes: 1215087.3.2598_17.peg

21. Cytidylate Kinase (dCMP), EC 2.7.4.13, 2.7.4.14, 2.7.4.25
   ATP + dCMP ⇌ ADP + dCDP  (cytoplasm)
   Genes: RPPX_RS16305

22. Nucleoside-Diphosphate Kinase (ATP:dCDP), EC 2.7.4.6
   ATP + dCDP ⇌ ADP + dCTP  (cytoplasm)
   Genes: RPPX_RS04865

23. dCTP deaminase, EC 3.5.4.13
   dCTP + H2O + H+ → dUTP + Ammonium  (cytoplasm)
   Genes: RPPX_RS03625

24. adenylate kinase (dUTP)
   AMP + dUTP ⇌ ADP + dUDP  (cytoplasm)
   Genes: 1215087.3.2598_17.peg

25. Nucleoside-Diphosphate Kinase (ATP:dUDP), EC 2.7.4.6
   ATP + dUDP ⇌ ADP + dUTP  (cytoplasm)
   Genes: RPPX_RS04865

26. Deoxyguanylate Kinase (dGMP:ATP), EC 2.7.4.12, 2.7.4.13, 2.7.4.8
   ATP + dGMP ⇌ ADP + dGDP  (cytoplasm)
   Genes: RPPX_RS02220 or RPPX_RS10020

27. adenylate kinase (dGTP)
   AMP + dGTP ⇌ ADP + dGDP  (cytoplasm)
   Genes: 1215087.3.2598_17.peg

28. Nucleoside-Diphosphate Kinase (ATP:dGDP), EC 2.7.4.6
   ATP + dGDP ⇌ ADP + dGTP  (cytoplasm)
   Genes: RPPX_RS04865

29. Deoxyuridine Phosphorylase, EC 2.4.2.1, 2.4.2.2, 2.4.2.3, 2.4.2.4
   Deoxyuridine + phosphate ⇌ 2-Deoxy-D-ribose 1-phosphate + uracil  (cytoplasm)
   Genes: RPPX_RS10710

30. IMP Dehydrogenase, EC 1.1.1.205
   H2O + IMP + NAD+ → H+ + NADH + Xanthosine 5-phosphate  (cytoplasm)
   Genes: 1215087.3.3458_19.peg

31. GMP Synthase, EC 6.3.5.2
   ATP + L-glutamine + H2O + Xanthosine 5-phosphate → AMP + L-glutamate + GMP + 2 H+ + Diphosphate  (cytoplasm)
   Genes: 1215087.3.3457_17.peg

32. Guanylate Kinase (GMP:ATP), EC 2.7.4.8
   ATP + GMP ⇌ ADP + GDP  (cytoplasm)
   Genes: RPPX_RS10020 or RPPX_RS02220

33. guanylate kinase (GMPdATP), EC 2.7.4.8
   dATP + GMP ⇌ dADP + GDP  (cytoplasm)
   Genes: RPPX_RS10020 or RPPX_RS02220

34. adenylate kinase (dATP)
   AMP + dATP ⇌ ADP + dADP  (cytoplasm)
   Genes: 1215087.3.2598_17.peg

35. Nucleoside-Diphosphate Kinase (ATP:dADP), EC 2.7.4.6
   ATP + dADP ⇌ ADP + dATP  (cytoplasm)
   Genes: RPPX_RS04865

36. ATP:AMP Phosphotransferase Ec:2.7.4.11
   ATP + dAMP(2-) ⇌ ADP + dADP  (cytoplasm)
   Genes: RPPX_RS15250

37. 5-Nucleotidase (GMP), EC 3.1.3.5
   GMP + H2O → Guanosine + phosphate  (cytoplasm)
   Genes: RPPX_RS19860 or RPPX_RS14795

38. Guanosine ribohydrolase, EC 3.2.2.1
   Guanosine + H2O → Guanine + D-ribose  (cytoplasm)
   Genes: RPPX_RS19530

39. 5-Nucleotidase (XMP), EC 3.1.3.5
   H2O + Xanthosine 5-phosphate → phosphate + xanthosine  (cytoplasm)
   Genes: RPPX_RS19860 or RPPX_RS14795

40. Xanthosine hydrolase, EC 3.2.2.8
   H2O + xanthosine → D-ribose + Xanthine  (cytoplasm)
   Genes: RPPX_RS19530

41. Inosine hydrolase, EC 3.2.2.8
   H2O + Inosine → Hypoxanthine + D-ribose  (cytoplasm)
   Genes: RPPX_RS19530

42. hypoxanthine dehydrogenase, EC 1.17.1.4
   H2O + Hypoxanthine + NAD+ → H+ + NADH + Xanthine  (cytoplasm)
   Genes: RPPX_RS21670 or RPPX_RS01510 or RPPX_RS01505 or RPPX_RS01505

43. Nucleoside-Diphosphate Kinase (ATP:GDP), EC 2.7.4.6
   ATP + GDP ⇌ ADP + GTP  (cytoplasm)
   Genes: RPPX_RS04865

44. 5-Nucleotidase (dAMP), EC 3.1.3.5, 3.1.3.89
   dAMP(2-) + H2O → 2-deoxyadenosine + phosphate  (cytoplasm)
   Genes: RPPX_RS14795 or RPPX_RS19860

45. Deoxyadenosine Deaminase, EC 3.5.4.4
   2-deoxyadenosine + H2O + H+ → Deoxyinosine + Ammonium  (cytoplasm)
   Genes: RPPX_RS06250

46. 5-Nucleotidase (AMP), EC 3.1.3.5
   AMP + H2O → Adenosine + phosphate  (cytoplasm)
   Genes: RPPX_RS19860 or RPPX_RS14795

47. 5-Nucleotidase (dGMP), EC 3.1.3.5, 3.1.3.89
   dGMP + H2O → Deoxyguanosine + phosphate  (cytoplasm)
   Genes: RPPX_RS19860 or RPPX_RS14795

48. guanosine-3,5-bis(diphosphate) 3-diphosphatase, EC 3.1.7.2
   H2O + Guanosine 3,5-bis(diphosphate) → GDP + Diphosphate  (cytoplasm)
   Genes: RPPX_RS09990 or RPPX_RS26130 or RPPX_RS15725 or RPPX_RS19465

49. Ribonucleoside-Diphosphate Reductase (ADP), EC 1.17.4.1
   ADP + Reduced thioredoxin → dADP + H2O + Oxidized thioredoxin  (cytoplasm)
   Genes: RPPX_RS03270 or RPPX_RS03265

50. Ribonucleoside-Diphosphate Reductase (GDP), EC 1.17.4.1
   GDP + Reduced thioredoxin → dGDP + H2O + Oxidized thioredoxin  (cytoplasm)
   Genes: RPPX_RS03270 or RPPX_RS03265

51. Ribonucleoside-Diphosphate Reductase (UDP), EC 1.17.4.1
   Reduced thioredoxin + UDP → dUDP + H2O + Oxidized thioredoxin  (cytoplasm)
   Genes: RPPX_RS03270 or RPPX_RS03265

52. Sulfate Adenylyltransferase, EC 2.7.7.4
   ATP + H+ + sulfate → 5-adenylyl sulfate(2-) + Diphosphate  (cytoplasm)
   Genes: 1215087.3.5238_9.peg or 1215087.3.5239_10.peg

53. Adenylyl-Sulfate Kinase, EC 2.7.1.25
   5-adenylyl sulfate(2-) + ATP → ADP + H+ + Phosphoadenosine phosphosulfate  (cytoplasm)
   Genes: 1215087.3.5238_9.peg

54. Thymidylate Synthase, EC 2.1.1.45
   dUMP + 5,10-Methylenetetrahydrofolate → 7,8-Dihydrofolate + dTMP  (cytoplasm)
   Genes: 1215087.3.5455_20.peg

55. DTMP Kinase, EC 2.7.4.12, 2.7.4.13, 2.7.4.9
   ATP + dTMP → ADP + dTDP  (cytoplasm)
   Genes: RPPX_RS17065 or RPPX_RS21485

56. adenylate kinase (dTTP)
   AMP + dTTP ⇌ ADP + dTDP  (cytoplasm)
   Genes: 1215087.3.2598_17.peg

57. Nucleoside-Diphosphate Kinase (ATP:dTDP), EC 2.7.4.6
   ATP + dTDP ⇌ ADP + dTTP  (cytoplasm)
   Genes: RPPX_RS04865

58. UMP Kinase, EC 2.7.4.14, 2.7.4.22, 2.7.4.4
   ATP + UMP ⇌ ADP + UDP  (cytoplasm)

59. ITPcytidine 5-phosphotransferase, EC 2.7.4.14
   Cytidine + ITP(3-) → CMP + H+ + IDP(3-)  (cytoplasm)
   Genes: RPPX_RS16305

60. Nucleoside-Diphosphate Kinase (ATP:IDP), EC 2.7.4.6
   ATP + IDP(3-) ⇌ ADP + ITP(3-)  (cytoplasm)
   Genes: RPPX_RS04865

Genes: 1215087.3.2598_17.peg, RPPX_RS15250, RPPX_RS10550, RPPX_RS10375, RPPX_RS11910, 1215087.3.5238_9.peg, 1215087.3.2370.peg, RPPX_RS12835, RPPX_RS07270, RPPX_RS08045, RPPX_RS15485, RPPX_RS16305, RPPX_RS06250, RPPX_RS03625, RPPX_RS02220, RPPX_RS10020, RPPX_RS17065, RPPX_RS21485, RPPX_RS10710, 1215087.3.3457_17.peg, RPPX_RS19530, RPPX_RS21670, RPPX_RS01510, RPPX_RS01505, 1215087.3.3458_19.peg, RPPX_RS04865, 1215087.3.397_16.peg, RPPX_RS19860, RPPX_RS14795, RPPX_RS09990, RPPX_RS26130, RPPX_RS15725, RPPX_RS19465, RPPX_RS03270, RPPX_RS03265, 1215087.3.5239_10.peg, 1215087.3.5455_20.peg